bin49.mdl (vicru93/Community-scale-metabolic-modelling-in-AD): Glycine, serine and threonine metabolism
Organism: an organism or community that the file does not name
9 reactions and 8 genes.
The model file names no subsystems; reactions are grouped by the subsystem or pathway that their identifiers have in BiGG, VMH, KEGG or MetaCyc, so a group may be only a fragment of its pathway.

- ATP + L-Aspartate <=> ADP + 4-Phospho-L-aspartate in the cytosol. ATP:L-aspartate 4-phosphotransferase (EC 2.7.2.4), encoded by bin49.fa_assembly.RAST.CDS.794_mRNA and bin49.fa_assembly.RAST.CDS.794. Rhea 23779; KEGG R00480; MetaNetX MNXR96085.
- NADPH + H+ + 4-Phospho-L-aspartate => NADP + Phosphate + L-Aspartate4-semialdehyde in the cytosol. L-Aspartate-4-semialdehyde:NADP+ oxidoreductase (phosphorylating) (EC 1.2.1.11), encoded by bin49.fa_assembly.RAST.CDS.474 and bin49.fa_assembly.RAST.CDS.474_mRNA. Rhea 24287; KEGG R02291; MetaNetX MNXR96039.
- NAD + 3-Phosphoglycerate <=> NADH + H+ + 3-Phosphonooxypyruvate in the cytosol. 3-Phospho-D-glycerate:NAD+ 2-oxidoreductase (EC 1.1.1.95), encoded by bin49.fa_assembly.RAST.CDS.1034_mRNA and bin49.fa_assembly.RAST.CDS.1034. Rhea 12644; KEGG R01513; MetaNetX MNXR102527, MNXR132639.
- L-Glutamate + 3-Phosphonooxypyruvate => 2-Oxoglutarate + phosphoserine in the cytosol. 3-Phosphoserine:2-oxoglutarate aminotransferase (EC 2.6.1.52), no gene assigned. Rhea 14332; KEGG R04173; MetaNetX MNXR103225.
- phosphoserine + H2O => Phosphate + L-Serine in the cytosol. O-phospho-L-serine phosphohydrolase (EC 3.1.3.3), no gene assigned. Rhea 21209, 21211; KEGG R00582; MetaNetX MNXR103260.
- H2O + Glycine + 5-10-Methylenetetrahydrofolate <=> L-Serine + Tetrahydrofolate in the cytosol. 5,10-Methylenetetrahydrofolate:glycine hydroxymethyltransferase (EC 2.1.2.1), encoded by bin49.fa_assembly.RAST.CDS.5_mRNA and bin49.fa_assembly.RAST.CDS.5. Rhea 15484; KEGG R00945; MetaNetX MNXR139018, MNXR141852.
- Homocysteine + BET => L-Methionine + Dimethylglycine in the cytosol. Trimethylaminoacetate:L-homosysteine S-methyltransferase (EC 2.1.1.5), no gene assigned. Rhea 22337, 22339; KEGG R02821; MetaNetX MNXR138111, MNXR96250.
- S-Adenosyl-homocysteine + H+ + Sarcosine => S-Adenosyl-L-methionine + Glycine in the cytosol. S-Adenosyl-L-methionine:glycine N-methyltransferase (EC 2.1.1.20, 2.1.1.156, 2.1.1.162), no gene assigned. Rhea 19938, 19940; KEGG R00367; MetaNetX MNXR100391.
- Glycine + H+ + Succinyl-CoA => CoA + CO2 + 5-Aminolevulinate in the cytosol. Succinyl-CoA:glycine C-succinyl-transferase(decarboxylating) (EC 2.3.1.37), no gene assigned. Rhea 12924, 12922; KEGG R00830; MetaNetX MNXR95695.

Genes: bin49.fa_assembly.RAST.CDS.794_mRNA, bin49.fa_assembly.RAST.CDS.794, bin49.fa_assembly.RAST.CDS.5_mRNA, bin49.fa_assembly.RAST.CDS.5, bin49.fa_assembly.RAST.CDS.474, bin49.fa_assembly.RAST.CDS.474_mRNA, bin49.fa_assembly.RAST.CDS.1034_mRNA, bin49.fa_assembly.RAST.CDS.1034